Taurine and hypotaurine metabolism in Escherichia coli 2872000
Subsystem of AGORA2 Escherichia coli 2872000, a genome-scale metabolic model of Escherichia coli 2872000, version 2.01. It holds 3 reactions and 8 genes.

1. 3-Sulfoalanine Carboxy-Lyase, EC 4.1.1.15, 4.1.1.29
   L-cysteate(1-) + H+ => CO2 + Taurine  (cytosol)
   Genes: WP_000978651.1 or WP_001295380.1

2. L-arginine:taurine amidinotransferase
   L-arginine + Taurine <=> Ornithine + Taurocyamine  (cytosol)
   Genes: EC2872000_RS04745 or EC2872000_RS25505 or EC2872000_RS22855 or EC2872000_RS14455 or WP_001705290.1

3. Hypotaurine:NAD+ Oxidoreductase
   H2O + Hypotaurine + NAD+ <=> H+ + NADH + Taurine  (cytosol)
   Genes: WP_001705509.1

Genes: WP_000978651.1, WP_001295380.1, EC2872000_RS04745, EC2872000_RS25505, EC2872000_RS22855, EC2872000_RS14455, WP_001705290.1, WP_001705509.1